Lysine biosynthesis - Helicobacter pylori SouthAfrica20
KEGG pathway hpys00300
Organism: Helicobacter pylori SouthAfrica20 (Prokaryotes > Bacteria > Campylobacterota > Helicobacter)
Projected from a reference pathway through KEGG orthologs, so not all of it need apply to this organism.
Class: Metabolism > Amino acid metabolism

Lysine biosynthesis, succinyl-DAP pathway, aspartate => lysine (module M00016, partly present):
1. L-Aspartate => 4-Phospho-L-aspartate. ATP + L-Aspartate <=> ADP + 4-Phospho-L-aspartate (R00480, EC 2.7.2.4). Catalysed by aspartate kinase: HPSA20_1323.
2. 4-Phospho-L-aspartate => L-Aspartate 4-semialdehyde. L-Aspartate 4-semialdehyde + Orthophosphate + NADP+ <=> 4-Phospho-L-aspartate + NADPH + H+ (R02291, EC 1.2.1.11). Catalysed by aspartate-semialdehyde dehydrogenase: asd (HPSA20_1275).
3. L-Aspartate 4-semialdehyde => (2S,4S)-4-Hydroxy-2,3,4,5-tetrahydrodipicolinate. L-Aspartate 4-semialdehyde + Pyruvate <=> (2S,4S)-4-Hydroxy-2,3,4,5-tetrahydrodipicolinate + H2O (R10147, EC 4.3.3.7). Catalysed by 4-hydroxy-tetrahydrodipicolinate synthase: dapA (HPSA20_0482).
4. (2S,4S)-4-Hydroxy-2,3,4,5-tetrahydrodipicolinate => 2,3,4,5-Tetrahydrodipicolinate. 2,3,4,5-Tetrahydrodipicolinate + NAD+ + H2O <=> (2S,4S)-4-Hydroxy-2,3,4,5-tetrahydrodipicolinate + NADH + H+ (R04198, EC 1.17.1.8). Catalysed by 4-hydroxy-tetrahydrodipicolinate reductase: dapB (HPSA20_0543). Alternatively: 2,3,4,5-Tetrahydrodipicolinate + NADP+ + H2O <=> (2S,4S)-4-Hydroxy-2,3,4,5-tetrahydrodipicolinate + NADPH + H+ (R04199, EC 1.17.1.8). Catalysed by 4-hydroxy-tetrahydrodipicolinate reductase: dapB.
5. 2,3,4,5-Tetrahydrodipicolinate => N-Succinyl-2-L-amino-6-oxoheptanedioate. Succinyl-CoA + 2,3,4,5-Tetrahydrodipicolinate + H2O <=> CoA + N-Succinyl-2-L-amino-6-oxoheptanedioate (R04365, EC 2.3.1.117). Catalysed by 2,3,4,5-tetrahydropyridine-2,6-dicarboxylate N-succinyltransferase: HPSA20_0652.
6. N-Succinyl-2-L-amino-6-oxoheptanedioate <=> N-Succinyl-LL-2,6-diaminoheptanedioate. Reaction R04475. No gene is listed for this step.
7. N-Succinyl-LL-2,6-diaminoheptanedioate => LL-2,6-Diaminoheptanedioate. N-Succinyl-LL-2,6-diaminoheptanedioate + H2O <=> Succinate + LL-2,6-Diaminoheptanedioate (R02734, EC 3.5.1.18). Catalysed by succinyl-diaminopimelate desuccinylase: dapE (HPSA20_0234).
8. LL-2,6-Diaminoheptanedioate <=> meso-2,6-Diaminoheptanedioate (R02735, EC 5.1.1.7). Catalysed by diaminopimelate epimerase: dapF (HPSA20_0578).
9. meso-2,6-Diaminoheptanedioate => L-Lysine. meso-2,6-Diaminoheptanedioate <=> L-Lysine + CO2 (R00451, EC 4.1.1.20). Catalysed by diaminopimelate decarboxylase: lysA (HPSA20_0322).

Further reactions:
- meso-2,6-Diaminoheptanedioate => UDP-N-acetylmuramoyl-L-alanyl-gamma-D-glutamyl-meso-2,6-diaminopimelate. ATP + UDP-N-acetylmuramoyl-L-alanyl-D-glutamate + meso-2,6-Diaminoheptanedioate <=> ADP + Orthophosphate + UDP-N-acetylmuramoyl-L-alanyl-gamma-D-glutamyl-meso-2,6-diaminopimelate (R02788, EC 6.3.2.13). Catalysed by UDP-N-acetylmuramoyl-L-alanyl-D-glutamate--2,6-diaminopimelate ligase: murE (HPSA20_1558).
- UDP-N-acetylmuramoyl-L-alanyl-gamma-D-glutamyl-meso-2,6-diaminopimelate => UDP-N-acetylmuramoyl-L-alanyl-D-glutamyl-6-carboxy-L-lysyl-D-alanyl-D-alanine. ATP + UDP-N-acetylmuramoyl-L-alanyl-gamma-D-glutamyl-meso-2,6-diaminopimelate + D-Alanyl-D-alanine <=> ADP + Orthophosphate + UDP-N-acetylmuramoyl-L-alanyl-D-glutamyl-6-carboxy-L-lysyl-D-alanyl-D-alanine (R04617, EC 6.3.2.10). Catalysed by UDP-N-acetylmuramoyl-tripeptide--D-alanyl-D-alanine ligase: HPSA20_0779.
- L-Homoserine <=> L-Aspartate 4-semialdehyde. L-Homoserine + NAD+ <=> L-Aspartate 4-semialdehyde + NADH + H+ (R01773, EC 1.1.1.3). Catalysed by homoserine dehydrogenase: HPSA20_0872.
- L-Homoserine <=> L-Aspartate 4-semialdehyde. L-Homoserine + NADP+ <=> L-Aspartate 4-semialdehyde + NADPH + H+ (R01775, EC 1.1.1.3). Catalysed by homoserine dehydrogenase: HPSA20_0872.
